Benzoxazinoid biosynthesis in Escherichia coli O157:H7 (strain EC4115 / EHEC)
Subsystem of Path2Models BMID000000141742, a genome-scale metabolic model of Escherichia coli O157:H7 (strain EC4115 / EHEC). It holds 1 reaction and 3 genes.
The model assigns no subsystems; reactions are grouped by the KEGG pathway of their KEGG reaction, so a group may be only a fragment of its pathway. Arrows are two-way because the pipeline did not curate directions.

1. (1S,2R)-1-C-(indol-3-yl)glycerol 3-phosphate D-glyceraldehyde-3-phosphate-lyase, EC 4.1.2.8, 4.2.1.20
   indole + D-glyceraldehyde 3-phosphate <=> (1S,2R)-1-C-(indol-3-yl)glycerol 3-phosphate(2-)  (intracellular)
   Genes: ECH74115_1892 or MetaCyc_GHOB_1888_MONOMER or MetaCyc_GHOB_1889_MONOMER